sulfur oxidation I (aerobic) in Enterobacter hormaechei
Subsystem of Enterobacter-Hormaechei (paromita98/RECONSTRUCTION-OF-GENOME-SCALE-METABOLIC-MODEL), a genome-scale metabolic model of Enterobacter hormaechei. It holds 3 reactions.

- H2O + O2 + S -> H+ + Sulfite in the cytosol. Sulfur:oxygen oxidoreductase (EC 1.13.11.18), no gene assigned.
- H2O + O2 + S-Sulfanylglutathione -> 2 H+ + GSH + Sulfite in the cytosol. S-sulfanylglutathione:oxygen oxidoreductase (EC 1.13.11.18), no gene assigned. KEGG R08678; MetaNetX MNXR112193.
- H+ + GSH + S <-> S-Sulfanylglutathione in the cytosol. R08677 (EC 1.13.11.18), no gene assigned.